ModelinRefCondition_adcobhex_c (bgoli/cbmpy-dev): Nucleotide Salvage Pathway
Organism: an organism or community that the file does not name
40 reactions.
The model file names no subsystems; reactions are grouped by the subsystem or pathway that their identifiers have in BiGG, VMH, KEGG or MetaCyc, so a group may be only a fragment of its pathway.

1. nicotinate-nucleotide adenylyltransferase reversible, EC 2.7.7.1, 2.7.7.18
   ATP + H+ + Nicotinate D-ribonucleotide ⇌ Diphosphate + Deamino-NAD+  (cytosol)

2. 5'-nucleotidase (AMP), EC 3.1.3.5
   H2O + AMP → Phosphate + Adenosine  (cytosol)

3. purine-nucleoside phosphorylase (Adenosine), EC 2.4.2.1
   Phosphate + Adenosine ⇌ Adenine + alpha-D-Ribose 1-phosphate  (cytosol)

4. adenine phosphoribosyltransferase, EC 2.4.2.7, 2.4.2.8
   Adenine + 5-Phospho-alpha-D-ribose 1-diphosphate → Diphosphate + AMP  (cytosol)

5. ribonucleoside-diphosphate reductase (UDP), EC 1.17.4.1
   UDP + Reduced thioredoxin → H2O + dUDP + Oxidized thioredoxin  (cytosol)

6. nucleoside-diphosphate kinase (ATP_dUDP), EC 2.7.4.6
   ATP + dUDP ⇌ ADP + dUTP  (cytosol)

7. uridylate kinase (dUMP), EC 2.7.4.13, 2.7.4.4, 2.7.4.9
   ATP + dUMP ⇌ ADP + dUDP  (cytosol)

8. thymidylate synthase, EC 2.1.1.45
   5,10-Methylenetetrahydrofolate + dUMP → 7,8-Dihydrofolate + dTMP  (cytosol)

9. dTMP kinase, EC 2.7.4.12, 2.7.4.13, 2.7.4.9
   ATP + dTMP ⇌ ADP + dTDP  (cytosol)

10. nucleoside-diphosphate kinase (ATP_dTDP), EC 2.7.4.6
   ATP + dTDP ⇌ ADP + dTTP  (cytosol)

11. nucleoside-diphosphate kinase (ATP_UDP), EC 2.7.4.6
   ATP + UDP ⇌ ADP + UTP  (cytosol)

12. Nucleoside triphosphate pyrophosphorylase (utp), EC 3.6.1.8, 3.6.1.9
   H2O + UTP → H+ + Diphosphate + UMP  (cytosol)

13. UMP kinase, EC 2.7.4.14, 2.7.4.22, 2.7.4.4
   ATP + UMP ⇌ ADP + UDP  (cytosol)

14. nucleoside-diphosphate kinase (ATP_GDP), EC 2.7.4.6
   ATP + GDP ⇌ ADP + GTP  (cytosol)

15. pyruvate kinase(3), EC 2.7.1.40
   H+ + GDP + Phosphoenolpyruvate → GTP + Pyruvate  (cytosol)

16. pyruvate kinase(2), EC 2.7.1.40
   H+ + Phosphoenolpyruvate + UDP → Pyruvate + UTP  (cytosol)

17. guanylate cyclase, EC 4.6.1.1, 4.6.1.2
   GTP → Diphosphate + 3',5'-Cyclic GMP  (cytosol)

18. ADPribose diphosphatase, EC 3.6.1.13
   H2O + ADPribose → 2 H+ + AMP + alpha-D-Ribose 5-phosphate  (cytosol)

19. thymidine kinase (ATP_thymidine), EC 2.7.1.145, 2.7.1.21
   ATP + Thymidine → ADP + H+ + dTMP  (cytosol)

20. Nucleoside triphosphate pyrophosphorylase (itp), EC 3.6.1.-, 3.6.1.8, 3.6.1.9
   ITP + H2O → IMP + Diphosphate + H+  (cytosol)

21. ribonucleoside-diphosphate reductase (GDP), EC 1.17.4.1
   GDP + Reduced thioredoxin → H2O + dGDP + Oxidized thioredoxin  (cytosol)

22. nucleoside-diphosphate kinase (ATP_dGDP), EC 2.7.4.6
   ATP + dGDP ⇌ ADP + dGTP  (cytosol)

23. Nucleoside triphosphate tripolyhydrolase, EC 3.1.5.1
   H2O + dGTP → Inorganic triphosphate + Deoxyguanosine  (cytosol)

24. ribonucleoside-diphosphate reductase (ADP), EC 1.17.4.1
   ADP + Reduced thioredoxin → H2O + dADP + Oxidized thioredoxin  (cytosol)

25. nucleoside-diphosphate kinase (ATP_dADP), EC 2.7.4.6
   ATP + dADP ⇌ ADP + dATP  (cytosol)

26. cytidylate kinase (CMP), EC 2.7.4.14, 2.7.4.25
   ATP + CMP ⇌ ADP + CDP  (cytosol)

27. nucleoside-diphosphate kinase (ATP_CDP), EC 2.7.4.6
   ATP + CDP ⇌ ADP + CTP  (cytosol)

28. Nucleoside triphosphate pyrophosphorylase (ctp), EC 3.6.1.65, 3.6.1.8, 3.6.1.9
   H2O + CTP → H+ + Diphosphate + CMP  (cytosol)

29. pyruvate kinase(4), EC 2.7.1.40
   H+ + CDP + Phosphoenolpyruvate → Pyruvate + CTP  (cytosol)

30. ribonucleoside-diphosphate reductase (CDP), EC 1.17.4.1
   CDP + Reduced thioredoxin → H2O + dCDP + Oxidized thioredoxin  (cytosol)

31. nucleoside-diphosphate kinase (ATP_dCDP), EC 2.7.4.6
   ATP + dCDP ⇌ ADP + dCTP  (cytosol)

32. dCTP deaminase, EC 3.5.4.13
   H+ + H2O + dCTP → Ammonium + dUTP  (cytosol)

33. 5'-nucleotidase (CMP), EC 3.1.3.5, 3.1.3.91
   H2O + CMP → Phosphate + Cytidine  (cytosol)

34. adenylate kinase, EC 2.7.4.3
   ATP + AMP ⇌ 2 ADP  (cytosol)

35. Nucleoside triphosphate pyrophosphorylase (gtp), EC 3.6.1.-, 3.6.1.8, 3.6.1.9
   H2O + GTP → H+ + Diphosphate + GMP  (cytosol)

36. guanylate kinase (GMP_ATP), EC 2.7.4.8
   ATP + GMP ⇌ ADP + GDP  (cytosol)

37. adenylate cyclase, EC 4.6.1.1
   ATP → Diphosphate + 3',5'-Cyclic AMP, Adenosine 3[-,5[-cyclic monophosphate, Cyclic adenylic acid  (cytosol)

38. AMP nucleosidase, EC 3.2.2.4
   H2O + AMP → alpha-D-Ribose 5-phosphate + Adenine  (cytosol)

39. Cytosine deaminase, EC 3.5.4.1
   H+ + H2O + Cytosine → Ammonium + Uracil  (cytosol)

40. uracil phosphoribosyltransferase, EC 2.4.2.9
   5-Phospho-alpha-D-ribose 1-diphosphate + Uracil → Diphosphate + UMP  (cytosol)